Organism: Bacteroides cellulosilyticus DSM 14838
Category: Metabolite Pathway / Metabolic
Propagated by homology from SMP0653543

Summary:
The metabolism of 1-Acyl-sn-glycero-3-phosphoethanolamine compounds represents a tightly coordinated sequence of biosynthetic and degradative processes that connect lipid metabolism with central carbon pathways such as glycolysis. The pathway typically begins with the formation of glycerol 3-phosphate, generated through the NADPH-dependent reduction of dihydroxyacetone phosphate (DHAP) by glycerol-3-phosphate dehydrogenase, linking the lipid pathway to glycolytic intermediates. This glycerol 3-phosphate then serves as a foundational scaffold for phospholipid biosynthesis. In the first acylation step, glycerol-3-phosphate acyltransferase transfers an acyl group from a corresponding acyl-CoA (such as lauroyl-, myristoyl-, or palmitoyl-CoA) to the sn-1 position, producing a lysophosphatidic acid (LysoPA) species. A second acyl chain, typically unsaturated, is added at the sn-2 position by 1-acylglycerol-3-phosphate O-acyltransferase, forming a fully acylated phosphatidic acid (PA). This PA is then activated by CDP-diglyceride synthetase using cytidine triphosphate (CTP) to yield CDP-diacylglycerol (CDP-DG), a key intermediate in the biosynthesis of phospholipids. Through the action of phosphatidylserine synthase, L-serine is incorporated to form phosphatidylserine (PS), which is subsequently decarboxylated by phosphatidylserine decarboxylase to produce phosphatidylethanolamine (PE). This PE can then undergo N-acylation of its ethanolamine headgroup, catalyzed by phospholipase A1, which transfers an additional acyl group (often saturated) from an acyl-CoA to form 1-Acyl-sn-glycero-3-phosphoethanolamine (N-acyl-PE). At this point, the N-acyl-PE molecule may function as a membrane-associated signaling or structural lipid. However, it can also be routed back into central metabolism. Glycerophosphoryl diester phosphodiesterase hydrolyzes the compound to yield 1-acyl-sn-glycerol 3-phosphate, ethanolamine, and a proton. The liberated ethanolamine is further catabolized by ethanolamine ammonia-lyase, which converts it into acetaldehyde and ammonia. Acetaldehyde is then oxidized by acetaldehyde dehydrogenase in the presence of NAD⁺ and Coenzyme A to form acetyl-CoA, a core metabolic intermediate that feeds directly into the TCA cycle or glycolysis via the acetyl-CoA.

Pathway: 2-Acyl-sn-glycero-3-phosphoglycerol (N-C18:1) metabolism (SMP0692049)